Lactobacillus plantarum strain CLP0611 (Tjmoutinho/Lactobacillus): genome-scale metabolic model of Lactiplantibacillus plantarum
File 1590.386.xml in the GitHub repository Tjmoutinho/Lactobacillus.

The model has 1111 reactions, 1154 metabolites and 656 genes. Metabolites by compartment: cytosol 1054, extracellular 100.
The model file names no subsystems; reactions are grouped by the subsystem or pathway that their identifiers have in BiGG, VMH, KEGG or MetaCyc, so a group may be only a fragment of its pathway.

Subsystems (reactions, genes):
- Reactions with no subsystem: 282, 249
- Transport: 107, 109
- Exchange and demand reactions: 101, 0
- Purine metabolism: 46, 39
- Pyrimidine metabolism: 43, 40
- Glycolysis / Gluconeogenesis: 23, 43
- Arginine and proline metabolism: 21, 18
- Glycine, serine and threonine metabolism: 21, 28
- Cysteine and methionine metabolism: 18, 18
- Fatty acid biosynthesis: 18, 5
- Porphyrin and chlorophyll metabolism: 17, 4
- Galactose metabolism: 16, 20
- Phenylalanine, tyrosine and tryptophan biosynthesis: 16, 15
- Histidine metabolism: 15, 15
- Pentose phosphate pathway: 15, 21
- Alanine, aspartate and glutamate metabolism: 14, 20
- Amino sugar and nucleotide sugar metabolism: 14, 16
- Pentose and glucuronate interconversions: 11, 16
- Pantothenate and CoA biosynthesis: 11, 7
- One carbon pool by folate: 11, 7
- Folate biosynthesis: 10, 8
- Glycerophospholipid metabolism: 10, 11
- Terpenoid backbone biosynthesis: 9, 12
- Pyruvate metabolism: 9, 18
- Starch and sucrose metabolism: 8, 13
- Propanoate metabolism: 8, 14
- Riboflavin metabolism: 8, 6
- Thiamine metabolism: 8, 7
- Nicotinate and nicotinamide metabolism: 8, 9
- Peptidoglycan biosynthesis: 7, 5
- Streptomycin biosynthesis: 7, 8
- Lysine biosynthesis: 7, 4
- Vitamin B6 metabolism: 7, 4
- Fructose and mannose metabolism: 7, 8
- Glyoxylate and dicarboxylate metabolism: 7, 6
- Naphthalene degradation: 7, 6
- Ubiquinone and other terpenoid-quinone biosynthesis: 7, 8
- Primary bile acid biosynthesis: 6, 5
- Anthocyanin biosynthesis: 6, 1
- Glutathione metabolism: 5, 5
- Sphingolipid metabolism: 4, 3
- beta-Alanine metabolism: 4, 4
- Atrazine degradation: 4, 3
- Retinol metabolism: 4, 6
- Carbon fixation in photosynthetic organisms: 4, 7
- Glycerolipid metabolism: 4, 10
- Methane metabolism: 3, 5
- Phenylalanine metabolism: 3, 4
- Phosphonate and phosphinate metabolism: 3, 3
- Taurine and hypotaurine metabolism: 3, 5
- Geraniol degradation: 3, 1
- Steroid biosynthesis: 3, 1
- Lysine degradation: 3, 2
- Aminobenzoate degradation: 3, 2
- Valine, leucine and isoleucine degradation: 3, 1
- superpathway of chorismate metabolism: 3, 2
- Drug metabolism - cytochrome P450: 3, 5
- Tryptophan metabolism: 3, 2
- D-Glutamine and D-glutamate metabolism: 3, 3
- Limonene and pinene degradation: 2, 1
- Ascorbate and aldarate metabolism: 2, 2
- Inositol phosphate metabolism: 2, 1
- Arachidonic acid metabolism: 2, 1
- Ether lipid metabolism: 2, 1
- Polycyclic aromatic hydrocarbon degradation: 2, 1
- Chloroalkane and chloroalkene degradation: 2, 5
- Fatty Acid Degradation: 2, 5
- D-Alanine metabolism: 2, 2
- Carotenoid biosynthesis: 2, 3
- Glycosphingolipid biosynthesis - ganglio series: 2, 2
- Benzoate degradation: 2, 1
- Zeatin biosynthesis: 2, 1
- Drug metabolism - other enzymes: 2, 2
- Tyrosine metabolism: 2, 10
- Biosynthesis of siderophore group nonribosomal peptides: 1, 1
- S-adenosyl-L-methionine cycle I: 1, 1
- superpathway of purines degradation in plants: 1, 1
- homospermidine biosynthesis: 1, 1
- (aminomethyl)phosphonate degradation: 1, 1
- Tropane, piperidine and pyridine alkaloid biosynthesis: 1, 1
- 2-deoxy-D-glucose 6-phosphate degradation: 1, 1
- pyruvate fermentation to opines: 1, 1
- L-proline biosynthesis II (from arginine): 1, 4
- poly(ribitol phosphate) wall teichoic acid biosynthesis I (B. subtilis): 1, 1
- fructan biosynthesis: 1, 2
- glycerol degradation I: 1, 5
- citrate lyase activation: 1, 1
- Clavulanic acid biosynthesis: 1, 2
- Synthesis and degradation of ketone bodies: 1, 1
- Lipoic acid metabolism: 1, 2
- succinoglycan biosynthesis: 1, 3
- Flavone and flavonol biosynthesis: 1, 2
- Butanoate metabolism: 1, 1
- rubber biosynthesis: 1, 1
- Nitrogen metabolism: 1, 1
- sophoraflavanone G biosynthesis: 1, 1
- galactitol degradation: 1, 1
- glycerol degradation V: 1, 4
- heterolactic fermentation: 1, 2
- ATP biosynthesis: 1, 4
- Citrate cycle (TCA cycle): 1, 1
- Lipopolysaccharide biosynthesis: 1, 1
- superpathway of methylglyoxal degradation: 1, 2
- aerobic respiration I (cytochrome c): 1, 1
- dibenzothiophene desulfurization: 1, 3
- lactose degradation II: 1, 1
- Cyanoamino acid metabolism: 1, 1
- ophiobolin F biosynthesis: 1, 3
- Metabolism of xenobiotics by cytochrome P450: 1, 5
- L-methionine salvage from L-homocysteine: 1, 1
- L-lysine biosynthesis V: 1, 1
- Sesquiterpenoid and triterpenoid biosynthesis: 1, 1
- Styrene degradation: 1, 1
- C5-Branched dibasic acid metabolism: 1, 1
- sedoheptulose bisphosphate bypass: 1, 3
- pentose phosphate pathway (oxidative branch) I: 1, 1
- superpathway of pentose and pentitol degradation: 1, 1
- enterobacterial common antigen biosynthesis: 1, 0
- L-isoleucine degradation I: 1, 0
- superpathway of ergosterol biosynthesis I: 1, 0
- L-leucine degradation I: 1, 0

Biomass reaction GramPositiveBiomass auto biomass: 41.2914 ATP + 0.00793966 NAD + 0.00793966 NADP + 0.00793966 CoA + 0.00793966 FAD + 0.00793966 Pyridoxal phosphate + 0.00793966 S-Adenosyl-L-methionine + 0.261005 L-Glutamate + 0.00793966 Heme + 0.00793966 Mn2+ + 0.409331 Glycine + 0.00793966 Zn2+ + 0.267561 L-Alanine + 0.0424026 GTP + 0.323695 L-Lysine + 0.148326 L-Aspartate + 0.00793966 GSH + 0.00793966 Sulfate + 0.193398 L-Arginine + 0.0261242 CTP + 0.261005 L-Glutamine + 0.216753 L-Serine + 0.00793966 TPP + 0.00793966 Cu2+ + 0.113498 L-Methionine + 0.0282247 UTP + 0.00793966 Ca2+ + 0.0544956 L-Tryptophan + 0.176189 L-Phenylalanine + 41.257 H+ + 0.11104 L-Tyrosine + 0.056954 L-Cysteine + 0.00793966 Tetrahydrofolate + 0.00793966 Cl- + 0.34746 L-Leucine + 0.0149048 dATP + 0.00793966 Putrescine + 0.0819482 L-Histidine + 0.161028 L-Proline + 0.148326 L-Asparagine + 0.00793966 Co2+ + 0.307716 L-Valine + 0.186842 L-Threonine + 0.00793966 Calomide + 0.00793966 10-Formyltetrahydrofolate + 0.00793966 K+ + 0.00793966 Riboflavin + 0.0119701 dGTP + 0.00793966 Mg + 0.00793966 Spermidine + 0.270429 L-Isoleucine + 0.00793966 5-Methyltetrahydrofolate + 0.0119701 dCTP + 0.0149048 TTP + 0.00793966 Siroheme + 0.00180606 Bactoprenyl diphosphate + 0.00793966 Fe2+ + 0.00793966 fe3 + 0.00180606 tcam + 0.00793966 ACP + 0.00793966 2-Demethylmenaquinone 8 + 0.00793966 Menaquinone 8 + 0.00858713 phosphatidylethanolamine dioctadecanoyl + 0.00858713 Phosphatidylglycerol dioctadecanoyl + 0.00793966 Ubiquinone-8 + 0.00180606 Peptidoglycan polymer (n subunits) + 0.00180606 glycerol teichoic acid (n=45), linked, unsubstituted + 0.00180606 glycerol teichoic acid (n=45), linked, D-ala substituted + 0.00180606 glycerol teichoic acid (n=45), linked, glucose substituted + 0.00858713 Diisoheptadecanoylphosphatidylethanolamine + 0.00858713 Dianteisoheptadecanoylphosphatidylethanolamine + 0.00858713 Diisoheptadecanoylphosphatidylglycerol + 0.00858713 Dianteisoheptadecanoylphosphatidylglycerol + 0.00180606 Stearoyllipoteichoic acid (n=24), linked, unsubstituted + 0.00180606 Isoheptadecanoyllipoteichoic acid (n=24), linked, unsubstituted + 0.00180606 Anteisoheptadecanoyllipoteichoic acid (n=24), linked, unsubstituted + 0.00180606 Stearoyllipoteichoic acid (n=24), linked, glucose substituted + 0.00180606 Isoheptadecanoyllipoteichoic acid (n=24), linked, glucose substituted + 0.00180606 Anteisoheptadecanoyllipoteichoic acid (n=24), linked, glucose substituted + 0.00180606 Stearoyllipoteichoic acid (n=24), linked, N-acetyl-D-glucosamine + 0.00180606 Isoheptadecanoyllipoteichoic acid (n=24), linked, N-acetyl-D-glucosamine + 0.00180606 Anteisoheptadecanoyllipoteichoic acid (n=24), linked, N-acetyl-D-glucosamine + 0.00180606 Stearoyllipoteichoic acid (n=24), linked, D-alanine substituted + 0.00180606 Isoheptadecanoyllipoteichoic acid (n=24), linked, D-alanine substituted + 0.00180606 Anteisoheptadecanoyllipoteichoic acid (n=24), linked, D-alanine substituted + 0.00858713 Stearoylcardiolipin (B. subtilis) + 0.00858713 Isoheptadecanoylcardiolipin (B. subtilis) + 0.00858713 Anteisoheptadecanoylcardiolipin (B. subtilis) + Protein biosynthesis + DNA replication + RNA transcription => 45.354 H2O + 41.257 ADP + 41.2491 Phosphate + 0.184896 PPi + 0.00793966 Dimethylbenzimidazole + 0.00793966 Cobinamide + Biomass + 0.00793966 apo-ACP + 0.00722423 Peptidoglycan polymer (n-1 subunits)